ABC transporters - Pseudarthrobacter sp. NIBRBAC000502770
KEGG pathway psnb02010
Organism: Pseudarthrobacter sp. NIBRBAC000502770 (Prokaryotes > Bacteria > Actinomycetota > Pseudarthrobacter)
The steps and any description are KEGG's general ones. This genome's genes are matched to them by orthology.
Only part of this genome's gene assignments is listed here.
Class: Environmental Information Processing > Membrane transport

[Interactions and regulation (reference wiring, genes placed by orthology)]
  Orthophosphate is linked to pstC (relation type not given).
  Molybdate is linked to modA (relation type not given).
  Maltose/Maltodextrin is linked to ugpC (relation type not given).
  Galactose oligosaccharide/Cyclomaltodextrin/Maltodextrin is linked to ugpC (relation type not given).
  L-Valine/L-Leucine/L-Isoleucine is linked to NIBR502770_03335 [livK] (relation type not given).
  Melibiose/Raffinose/Isomaltotriose is linked to ugpC (relation type not given).
  Mannitol/D-Sorbitol is linked to ugpC (relation type not given).
  Sucrose/Maltose/alpha,alpha-Trehalose is linked to ugpC (relation type not given).
  Glutathione is linked to NIBR502770_11360 [gsiB] (relation type not given).
  Cellobiose is linked to ugpC (relation type not given).
  alpha-1,5-L-Arabinobiose/alpha-1,5-L-Arabinotriose/alpha-1,5-L-Arabinotetraose is linked to ugpC (relation type not given).
  Chitobiose is linked to ugpC (relation type not given).
  Coelichelin/Fe-enterobactin is linked to the complex of NIBR502770_16945 [fepC] + NIBR502770_16950 [fepG] (relation type not given).
  D-Glucose/D-Mannose is linked to ugpC (relation type not given).

[Genes]
  NIBR502770_03335: branched-chain amino acid ABC transporter substrate-binding protein [K01999]
  modA (NIBR502770_15975): molybdate transport system substrate-binding protein [K02020]
  pstC (NIBR502770_19320): phosphate transport system permease protein [K02037]
  ftsE (NIBR502770_10380): cell division transport system ATP-binding protein [K09812]
  ugpC (NIBR502770_01440): multiple sugar transport system ATP-binding protein [K10112; EC 7.5.2.-]
  NIBR502770_11360: ABC transporter family substrate-binding protein [K13889]
  cydD (NIBR502770_05470): ATP-binding cassette, subfamily C, bacterial CydCD [K16014]
  NIBR502770_16950: iron chelate uptake ABC transporter family permease subunit [K23187]
  NIBR502770_16945: ABC transporter ATP-binding protein [K23188; EC 7.2.2.17, 7.2.2.-]
